37734.92 (emmamglass/PATHGENN): Terpenoid backbone biosynthesis
Organism: Enterococcus casseliflavus
12 reactions and 12 genes.
The model file names no subsystems; reactions are grouped by the subsystem or pathway that their identifiers have in BiGG, VMH, KEGG or MetaCyc, so a group may be only a fragment of its pathway.
The model names genes by KEGG entries, such as sth:STH1670. These are probably homologs, not this organism's own genes.

reaction | equation | compartment | EC | gene rule | PMID
rxn26481_c: (E)-4-hydroxy-3-methylbut-2-en-1-yl diphosphate reductase | 1-Hydroxy-2-methyl-2-butenyl 4-diphosphate + NADH + H+ -> DMAPP + H2O + NAD | cytosol | 1.17.1.2 | sth:STH1670 | -
rxn19936_c: Isopentenylpyrophosphate Isomerase | Isopentenyldiphosphate <-> DMAPP | cytosol | 5.3.3.2 | ecas:ECBG_02453 | -
rxn38135_c: (2E,6E)-farnesyl diphosphate synthetase | Isopentenyldiphosphate + DMAPP -> PPi + H+ + Geranyldiphosphate | cytosol | 2.5.1.1 | ega:AL523_15220 | -
rxn38104_c: (2E,6E)-farnesyl diphosphate synthase | Geranyldiphosphate + Isopentenyldiphosphate -> PPi + H+ + Farnesyldiphosphate | cytosol | 2.5.1.10 | ega:AL523_15220 | -
rxn29019_c: Heppp Synthase | 4 Isopentenyldiphosphate + Farnesyldiphosphate -> all-trans-Heptaprenyl diphosphate + 4 PPi + 4 H+ | cytosol | 2.5.1.30 | ega:AL523_05445 or ega:AL523_04610 or sth:STH903 or ecas:ECBG_03000 | -
rxn38099_c: Trans,Trans-Farnesyl-Diphosphate:Isopentenyl-Diphosphate Farnesyltranstransferase | Isopentenyldiphosphate + Farnesyldiphosphate -> Geranylgeranyl diphosphate + PPi + H+ | cytosol | 2.5.1.29 | ega:AL523_15220 | -
rxn19956_c: (E)-4-hydroxy-3-methylbut-2-en-1-yl diphosphate reductase | NADPH + H+ + 1-Hydroxy-2-methyl-2-butenyl 4-diphosphate -> Isopentenyldiphosphate + H2O + NADP | cytosol | 1.17.1.2 | sth:STH1670 | -
rxn32376_c: Di-Trans,Poly-Cis-Decaprenyl-Diphosphate:Isopentenyl-Diphosphate | trans,trans,cis-Geranylgeranyl diphosphate + 7 Isopentenyldiphosphate -> 7 PPi + 7 H+ + Bactoprenyl diphosphate | cytosol | 2.5.1.31 | ega:AL523_10480 | -
rxn37685_c: Hydroxymethylglutaryl-Coa Reductase | Mevalonic acid + 2 NAD + CoA <-> HMG-CoA + 2 NADH + 2 H+ | cytosol | 1.1.1.88 | ega:AL523_18160 | -
rxn27525_c: Cdp-Me Kinase | 4--cytidine5-diphospho-2-C-methyl-D-erythritol + ATP <-> 2-phospho-4--cytidine5-diphospho-2-C-methyl-D-erythritol + ADP + H+ | cytosol | 2.7.1.148 | ega:AL523_04750 | -
rxn20592_c: Atp:(R)-5-Phosphomevalonate Phosphotransferase | 5-phosphomevalonate + ATP + H+ <-> ADP + 5-diphosphomevalonate | cytosol | 2.7.4.2 | ega:AL523_02355 | -
rxn00829_c: Atp:(R)-5-Diphosphomevalonate Carboxy-Lyase (Adding Atp; Isopentenyl-Diphosphate-Forming) | 5-diphosphomevalonate + ATP -> Isopentenyldiphosphate + ADP + Phosphate + CO2 | cytosol | 4.1.1.33 | ecas:ECBG_02455 | -

Genes: sth:STH1670, ega:AL523_18160, ecas:ECBG_02453, ega:AL523_05445, ega:AL523_04610, sth:STH903, ecas:ECBG_03000, ega:AL523_15220, ega:AL523_10480, ecas:ECBG_02455, ega:AL523_04750, ega:AL523_02355